Mitophagy - yeast in Saccharomyces cerevisiae S288C
Subsystem of ecYeastGEM_HiT (SysBioChalmers/workshops), a genome-scale metabolic model of Saccharomyces cerevisiae S288C. It holds 16 reactions and 1 gene.

reaction | equation | compartment | EC | gene rule | PMID
PI 4-P 5-kinase (1-16:0, 2-16:1), nucleus (No1) | ATP [nucleus] + 1-phosphatidyl-1D-myo-inositol 4-phosphate (1-16:0, 2-16:1) [nucleus] + 0.00015525 prot_P38994 [cytoplasm] => ADP [nucleus] + H+ [nucleus] + 1-phosphatidyl-1D-myo-inositol 4,5-bisphosphate (1-16:0, 2-16:1) [nucleus] | several | - | MSS4 | -
PI 4-P 5-kinase (1-16:1, 2-16:1), nucleus (No1) | ATP [nucleus] + 1-phosphatidyl-1D-myo-inositol 4-phosphate (1-16:1, 2-16:1) [nucleus] + 0.00015525 prot_P38994 [cytoplasm] => ADP [nucleus] + H+ [nucleus] + 1-phosphatidyl-1D-myo-inositol 4,5-bisphosphate (1-16:1, 2-16:1) [nucleus] | several | - | MSS4 | -
PI 4-P 5-kinase (1-18:0, 2-16:1), nucleus (No1) | ATP [nucleus] + 1-phosphatidyl-1D-myo-inositol 4-phosphate (1-18:0, 2-16:1) [nucleus] + 0.00015525 prot_P38994 [cytoplasm] => ADP [nucleus] + H+ [nucleus] + 1-phosphatidyl-1D-myo-inositol 4,5-bisphosphate (1-18:0, 2-16:1) [nucleus] | several | - | MSS4 | -
PI 4-P 5-kinase (1-18:1, 2-16:1), nucleus (No1) | ATP [nucleus] + 1-phosphatidyl-1D-myo-inositol 4-phosphate (1-18:1, 2-16:1) [nucleus] + 0.00015525 prot_P38994 [cytoplasm] => ADP [nucleus] + H+ [nucleus] + 1-phosphatidyl-1D-myo-inositol 4,5-bisphosphate (1-18:1, 2-16:1) [nucleus] | several | - | MSS4 | -
PI 4-P 5-kinase (1-16:0, 2-18:1), nucleus (No1) | ATP [nucleus] + 1-phosphatidyl-1D-myo-inositol 4-phosphate (1-16:0, 2-18:1) [nucleus] + 0.00015525 prot_P38994 [cytoplasm] => ADP [nucleus] + H+ [nucleus] + 1-phosphatidyl-1D-myo-inositol 4,5-bisphosphate (1-16:0, 2-18:1) [nucleus] | several | - | MSS4 | -
PI 4-P 5-kinase (1-16:1, 2-18:1), nucleus (No1) | ATP [nucleus] + 1-phosphatidyl-1D-myo-inositol 4-phosphate (1-16:1, 2-18:1) [nucleus] + 0.00015525 prot_P38994 [cytoplasm] => ADP [nucleus] + H+ [nucleus] + 1-phosphatidyl-1D-myo-inositol 4,5-bisphosphate (1-16:1, 2-18:1) [nucleus] | several | - | MSS4 | -
PI 4-P 5-kinase (1-18:0, 2-18:1), nucleus (No1) | ATP [nucleus] + 1-phosphatidyl-1D-myo-inositol 4-phosphate (1-18:0, 2-18:1) [nucleus] + 0.00015525 prot_P38994 [cytoplasm] => ADP [nucleus] + H+ [nucleus] + 1-phosphatidyl-1D-myo-inositol 4,5-bisphosphate (1-18:0, 2-18:1) [nucleus] | several | - | MSS4 | -
PI 4-P 5-kinase (1-18:1, 2-18:1), nucleus (No1) | ATP [nucleus] + 1-phosphatidyl-1D-myo-inositol 4-phosphate (1-18:1, 2-18:1) [nucleus] + 0.00015525 prot_P38994 [cytoplasm] => ADP [nucleus] + H+ [nucleus] + 1-phosphatidyl-1D-myo-inositol 4,5-bisphosphate (1-18:1, 2-18:1) [nucleus] | several | - | MSS4 | -
PI 4-P 5-kinase (1-16:0, 2-16:1), cell envelope (No1) | ATP [cell envelope] + 1-phosphatidyl-1D-myo-inositol 4-phosphate (1-16:0, 2-16:1) [cell envelope] + 0.00015525 prot_P38994 [cytoplasm] => H+ [cell envelope] + ADP [cell envelope] + 1-phosphatidyl-1D-myo-inositol 4,5-bisphosphate (1-16:0, 2-16:1) [cell envelope] | several | - | MSS4 | -
PI 4-P 5-kinase (1-16:1, 2-16:1), cell envelope (No1) | ATP [cell envelope] + 1-phosphatidyl-1D-myo-inositol 4-phosphate (1-16:1, 2-16:1) [cell envelope] + 0.00015525 prot_P38994 [cytoplasm] => H+ [cell envelope] + ADP [cell envelope] + 1-phosphatidyl-1D-myo-inositol 4,5-bisphosphate (1-16:1, 2-16:1) [cell envelope] | several | - | MSS4 | -
PI 4-P 5-kinase (1-18:0, 2-16:1), cell envelope (No1) | ATP [cell envelope] + 1-phosphatidyl-1D-myo-inositol 4-phosphate (1-18:0, 2-16:1) [cell envelope] + 0.00015525 prot_P38994 [cytoplasm] => H+ [cell envelope] + ADP [cell envelope] + 1-phosphatidyl-1D-myo-inositol 4,5-bisphosphate (1-18:0, 2-16:1) [cell envelope] | several | - | MSS4 | -
PI 4-P 5-kinase (1-18:1, 2-16:1), cell envelope (No1) | ATP [cell envelope] + 1-phosphatidyl-1D-myo-inositol 4-phosphate (1-18:1, 2-16:1) [cell envelope] + 0.00015525 prot_P38994 [cytoplasm] => H+ [cell envelope] + ADP [cell envelope] + 1-phosphatidyl-1D-myo-inositol 4,5-bisphosphate (1-18:1, 2-16:1) [cell envelope] | several | - | MSS4 | -
PI 4-P 5-kinase (1-16:0, 2-18:1), cell envelope (No1) | ATP [cell envelope] + 1-phosphatidyl-1D-myo-inositol 4-phosphate (1-16:0, 2-18:1) [cell envelope] + 0.00015525 prot_P38994 [cytoplasm] => H+ [cell envelope] + ADP [cell envelope] + 1-phosphatidyl-1D-myo-inositol 4,5-bisphosphate (1-16:0, 2-18:1) [cell envelope] | several | - | MSS4 | -
PI 4-P 5-kinase (1-16:1, 2-18:1), cell envelope (No1) | ATP [cell envelope] + 1-phosphatidyl-1D-myo-inositol 4-phosphate (1-16:1, 2-18:1) [cell envelope] + 0.00015525 prot_P38994 [cytoplasm] => H+ [cell envelope] + ADP [cell envelope] + 1-phosphatidyl-1D-myo-inositol 4,5-bisphosphate (1-16:1, 2-18:1) [cell envelope] | several | - | MSS4 | -
PI 4-P 5-kinase (1-18:0, 2-18:1), cell envelope (No1) | ATP [cell envelope] + 1-phosphatidyl-1D-myo-inositol 4-phosphate (1-18:0, 2-18:1) [cell envelope] + 0.00015525 prot_P38994 [cytoplasm] => H+ [cell envelope] + ADP [cell envelope] + 1-phosphatidyl-1D-myo-inositol 4,5-bisphosphate (1-18:0, 2-18:1) [cell envelope] | several | - | MSS4 | -
PI 4-P 5-kinase (1-18:1, 2-18:1), cell envelope (No1) | ATP [cell envelope] + 1-phosphatidyl-1D-myo-inositol 4-phosphate (1-18:1, 2-18:1) [cell envelope] + 0.00015525 prot_P38994 [cytoplasm] => H+ [cell envelope] + ADP [cell envelope] + 1-phosphatidyl-1D-myo-inositol 4,5-bisphosphate (1-18:1, 2-18:1) [cell envelope] | several | - | MSS4 | -